Fatty acid oxidation in Streptococcus agalactiae GB00300
Subsystem of AGORA2 Streptococcus agalactiae GB00300, a genome-scale metabolic model of Streptococcus agalactiae GB00300, version 2.01. It holds 11 reactions and 11 genes.

- Acetyl-CoA + Butanoyl-CoA <-> 3-Oxohexanoyl-CoA + CoA in the cytosol. acetyl-CoA C-acyltransferase (butanoyl-CoA) (r) (EC 2.3.1.16), encoded by SAG0324_RS114055 or (WP_000796097.1 or SAG0324_RS114055).
- Acetyl-CoA + Hexanoyl-CoA (n-C6:0CoA) <-> 3-Oxooctanoyl-CoA + CoA in the cytosol. acetyl-CoA C-acyltransferase (hexanoyl-CoA) (r) (EC 2.3.1.16), encoded by SAG0324_RS114055.
- Acetyl-CoA + Octanoyl-CoA (n-C8:0CoA) <-> 3-Oxodecanoyl-CoA + CoA in the cytosol. acetyl-CoA C-acyltransferase (octanoyl-CoA) (r) (EC 2.3.1.16), encoded by SAG0324_RS114055.
- Acetyl-CoA + Decanoyl-CoA (n-C10:0CoA) <-> 3-Oxododecanoyl-CoA + CoA in the cytosol. acetyl-CoA C-acyltransferase (decanoyl-CoA) (r) (EC 2.3.1.16), encoded by SAG0324_RS114055.
- Acetyl-CoA + Dodecanoyl-CoA (n-C12:0CoA) <-> 3-Oxotetradecanoyl-CoA + CoA in the cytosol. acetyl-CoA C-acyltransferase (dodecanoyl-CoA) (r) (EC 2.3.1.16), encoded by SAG0324_RS114055.
- Acetyl-CoA + Tetradecanoyl-CoA (n-C14:0CoA) <-> 3-oxopalmitoyl-CoA(4-) + CoA in the cytosol. acetyl-CoA C-acyltransferase (tetradecanoyl-CoA) (r) (EC 2.3.1.16), encoded by SAG0324_RS114055.
- acyl carrier protein + Acetyl-CoA <-> Acetyl-ACP + CoA in the cytosol. Acetyl Coenzyme A Acp Transacylase (EC 2.3.1.38), encoded by (SAG0324_RS117815 or SAG0324_RS119340) and SAG0324_RS119365.
- (S)-3-Hydroxyacyl-CoA + NAD+ <-> 3-Oxoacyl-CoA + H+ + NADH in the cytosol. (3S)-3-Hydroxyacyl-CoA:NAD+ oxidoreductase, encoded by SAG0324_RS120470.
- 3-Hydroxybutanoyl-CoA + NADP+ <-> Acetoacetyl-CoA + 2 H+ + NADPH in the cytosol. (S)-3-Hydroxybutanoyl-CoA:NADP+ oxidoreductase, encoded by WP_000153115.1 or SAG0324_RS120470.
- acyl carrier protein + Malonyl-CoA <-> CoA + Malonyl-[acyl-carrier protein] in the cytosol. Malonyl Coenzyme A-Acp Transacylase (EC 2.3.1.85), encoded by WP_001044784.1 or SAG0324_RS119350.
- O2 + Palmitoyl-CoA (n-C16:0CoA) + All-trans-Retinol -> Retinyl Palmitate + CoA + H2O in the cytosol. Palmitoyl-CoA:retinol O-acyltransferase, encoded by SAG0324_RS116885 or WP_032455489.1.

Genes: SAG0324_RS114055, WP_000796097.1, SAG0324_RS117815, SAG0324_RS119340, SAG0324_RS119365, SAG0324_RS120470, WP_000153115.1, WP_001044784.1, SAG0324_RS119350, SAG0324_RS116885, WP_032455489.1